One subsystem of AGORA2 Enterococcus faecium E3346, a genome-scale metabolic model of Enterococcus faecium E3346, version 2.01: 101 reactions and 6 genes.

1. 2-methylpropionyl-ACPmalonyl-[acyl-carrier-protein] C-acyltransferase (decarboxylating), EC 2.3.1.41
   2-methylpropionyl-ACP,isobutyryl-ACP + proton + Malonyl-[acyl-carrier protein] → 4-methyl-3-oxo-pentanoyl-ACP + acyl carrier protein + Carbon dioxide  (cytosol)
   Genes: OKQ_RS15530 and OKQ_RS15510

2. 4-methyl-3-oxo-pentanoyl-ACPNADP+ oxidoreductase, EC 1.1.1.100
   4-methyl-3-oxo-pentanoyl-ACP + proton + Nicotinamide adenine dinucleotide phosphate - reduced ⇌ 4-methyl-3-hydroxy-pentanoyl-ACP + Nicotinamide adenine dinucleotide phosphate  (cytosol)
   Genes: OKQ_RS12940 or OKQ_RS15525

3. 3-methylbutanoyl-ACPmalonyl-[acyl-carrier-protein] C-acyltransferase (decarboxylating), EC 2.3.1.41
   3-methylbutanoyl-ACP,isovaleryl-ACP + proton + Malonyl-[acyl-carrier protein] → 5-methyl-3-oxo-hexanoyl-ACP + acyl carrier protein + Carbon dioxide  (cytosol)
   Genes: OKQ_RS15530 and OKQ_RS15510

4. 5-methyl-3-oxo-hexanoyl-ACPNADP+ oxidoreductase, EC 1.1.1.100
   5-methyl-3-oxo-hexanoyl-ACP + proton + Nicotinamide adenine dinucleotide phosphate - reduced ⇌ 5-methyl-3-hydroxy-hexanoyl-ACP + Nicotinamide adenine dinucleotide phosphate  (cytosol)
   Genes: OKQ_RS12940 or OKQ_RS15525

5. 5-methyl-3-hydroxy-hexanoyl-ACP hydro-lyase, EC 4.2.1.59
   5-methyl-3-hydroxy-hexanoyl-ACP → 5-methyl-trans-hex-2-enoyl-ACP + Water  (cytosol)

6. 5-methyl-trans-hex-2-enoyl-ACPNAD+ oxidoreductase (A-specific), EC 1.3.1.9
   5-methyl-trans-hex-2-enoyl-ACP + proton + Nicotinamide adenine dinucleotide - reduced → 5-methyl-hexanoyl-ACP + Nicotinamide adenine dinucleotide  (cytosol)
   Genes: OKQ_RS07415

7. 5-methyl-hexanoyl-ACPmalonyl-[acyl-carrier-protein] C-acyltransferase (decarboxylating), EC 2.3.1.41
   5-methyl-hexanoyl-ACP + proton + Malonyl-[acyl-carrier protein] → 7-methyl-3-oxo-octanoyl-ACP + acyl carrier protein + Carbon dioxide  (cytosol)
   Genes: OKQ_RS15510 and OKQ_RS15530

8. 7-methyl-3-oxo-octanoyl-ACPNADP+ oxidoreductase, EC 1.1.1.100
   7-methyl-3-oxo-octanoyl-ACP + proton + Nicotinamide adenine dinucleotide phosphate - reduced ⇌ 7-methyl-3-hydroxy-octanoyl-ACP + Nicotinamide adenine dinucleotide phosphate  (cytosol)
   Genes: OKQ_RS15525 or OKQ_RS12940

9. 7-methyl-3-hydroxy-octanoyl-ACP hydro-lyase, EC 4.2.1.59
   7-methyl-3-hydroxy-octanoyl-ACP → 7-methyl-trans-oct-2-enoyl-ACP + Water  (cytosol)

10. 7-methyl-trans-oct-2-enoyl-ACPNAD+ oxidoreductase (A-specific), EC 1.3.1.9
   7-methyl-trans-oct-2-enoyl-ACP + proton + Nicotinamide adenine dinucleotide - reduced → 7-methyl-octanoyl-ACP + Nicotinamide adenine dinucleotide  (cytosol)
   Genes: OKQ_RS07415

11. 7-methyl-octanoyl-ACPmalonyl-[acyl-carrier-protein] C-acyltransferase (decarboxylating), EC 2.3.1.41
   7-methyl-octanoyl-ACP + proton + Malonyl-[acyl-carrier protein] → 9-methyl-3-oxo-decanoyl-ACP + acyl carrier protein + Carbon dioxide  (cytosol)
   Genes: OKQ_RS15530 and OKQ_RS15510

12. 9-methyl-3-oxo-decanoyl-ACPNADP+ oxidoreductase, EC 1.1.1.100
   9-methyl-3-oxo-decanoyl-ACP + proton + Nicotinamide adenine dinucleotide phosphate - reduced ⇌ 9-methyl-3-hydroxy-decanoyl-ACP + Nicotinamide adenine dinucleotide phosphate  (cytosol)
   Genes: OKQ_RS15525 or OKQ_RS12940

13. 9-methyl-3-hydroxy-decanoyl-ACP hydro-lyase, EC 4.2.1.59
   9-methyl-3-hydroxy-decanoyl-ACP → 9-methyl-trans-dec-2-enoyl-ACP + Water  (cytosol)

14. 9-methyl-trans-dec-2-enoyl-ACPNAD+ oxidoreductase (A-specific), EC 1.3.1.9
   9-methyl-trans-dec-2-enoyl-ACP + proton + Nicotinamide adenine dinucleotide - reduced → 9-methyl-decanoyl-ACP + Nicotinamide adenine dinucleotide  (cytosol)
   Genes: OKQ_RS07415

15. 9-methyl-decanoyl-ACPmalonyl-[acyl-carrier-protein] C-acyltransferase (decarboxylating), EC 2.3.1.41
   9-methyl-decanoyl-ACP + proton + Malonyl-[acyl-carrier protein] → 11-methyl-3-oxo-dodecanoyl-ACP + acyl carrier protein + Carbon dioxide  (cytosol)
   Genes: OKQ_RS15510 and OKQ_RS15530

16. 11-methyl-3-oxo-dodecanoyl-ACPNADP+ oxidoreductase, EC 1.1.1.100
   11-methyl-3-oxo-dodecanoyl-ACP + proton + Nicotinamide adenine dinucleotide phosphate - reduced ⇌ 11-methyl-3-hydroxy-dodecanoyl-ACP + Nicotinamide adenine dinucleotide phosphate  (cytosol)
   Genes: OKQ_RS15525 or OKQ_RS12940

17. 11-methyl-3-hydroxy-dodecanoyl-ACP hydro-lyase, EC 4.2.1.59
   11-methyl-3-hydroxy-dodecanoyl-ACP → 11-methyl-trans-dodec-2-enoyl-ACP + Water  (cytosol)

18. 11-methyl-trans-dodec-2-enoyl-ACPNAD+ oxidoreductase (A-specific), EC 1.3.1.9
   11-methyl-trans-dodec-2-enoyl-ACP + proton + Nicotinamide adenine dinucleotide - reduced → 11-methyl-dodecanoyl-ACP + Nicotinamide adenine dinucleotide  (cytosol)
   Genes: OKQ_RS07415

19. 11-methyl-dodecanoyl-ACPmalonyl-[acyl-carrier-protein] C-acyltransferase (decarboxylating), EC 2.3.1.41
   11-methyl-dodecanoyl-ACP + proton + Malonyl-[acyl-carrier protein] → 13-methyl-3-oxo-tetra-decanoyl-ACP + acyl carrier protein + Carbon dioxide  (cytosol)
   Genes: OKQ_RS15530 and OKQ_RS15510

20. 13-methyl-3-oxo-tetra-decanoyl-ACPNADP+ oxidoreductase, EC 1.1.1.100
   13-methyl-3-oxo-tetra-decanoyl-ACP + proton + Nicotinamide adenine dinucleotide phosphate - reduced ⇌ 13-methyl-3-hydroxy-tetra-decanoyl-ACP + Nicotinamide adenine dinucleotide phosphate  (cytosol)
   Genes: OKQ_RS12940 or OKQ_RS15525

21. 13-methyl-3-hydroxy-tetra-decanoyl-ACP hydro-lyase, EC 4.2.1.59
   13-methyl-3-hydroxy-tetra-decanoyl-ACP → 13-methyl-trans-tetra-dec-2-enoyl-ACP + Water  (cytosol)

22. 13-methyl-trans-tetra-dec-2-enoyl-ACPNAD+ oxidoreductase (A-specific), EC 1.3.1.9
   13-methyl-trans-tetra-dec-2-enoyl-ACP + proton + Nicotinamide adenine dinucleotide - reduced → 13-methyl-tetra-decanoyl-ACP + Nicotinamide adenine dinucleotide  (cytosol)
   Genes: OKQ_RS07415

23. 13-methyl-tetra-decanoyl-ACPmalonyl-[acyl-carrier-protein] C-acyltransferase (decarboxylating), EC 2.3.1.41
   13-methyl-tetra-decanoyl-ACP + proton + Malonyl-[acyl-carrier protein] → 15-methyl-3-oxo-hexa-decanoyl-ACP + acyl carrier protein + Carbon dioxide  (cytosol)
   Genes: OKQ_RS15510 and OKQ_RS15530

24. 15-methyl-3-oxo-hexa-decanoyl-ACPNADP+ oxidoreductase, EC 1.1.1.100
   15-methyl-3-oxo-hexa-decanoyl-ACP + proton + Nicotinamide adenine dinucleotide phosphate - reduced ⇌ 15-methyl-3-hydroxy-hexa-decanoyl-ACP + Nicotinamide adenine dinucleotide phosphate  (cytosol)
   Genes: OKQ_RS12940 or OKQ_RS15525

25. 15-methyl-3-hydroxy-hexa-decanoyl-ACP hydro-lyase, EC 4.2.1.59
   15-methyl-3-hydroxy-hexa-decanoyl-ACP → 15-methyl-trans-hexa-dec-2-enoyl-ACP + Water  (cytosol)

26. 15-methyl-trans-hexa-dec-2-enoyl-ACPNAD+ oxidoreductase (A-specific), EC 1.3.1.9
   15-methyl-trans-hexa-dec-2-enoyl-ACP + proton + Nicotinamide adenine dinucleotide - reduced → 15-methyl-hexa-decanoyl-ACP + Nicotinamide adenine dinucleotide  (cytosol)
   Genes: OKQ_RS07415

27. 4-methyl-3-oxo-hexanoyl-ACPmalonyl-[acyl-carrier-protein] C-acyltransferase (decarboxylating), EC 2.3.1.41
   2-methylbutanoyl-ACP,2-methylbutyryl-ACP + proton + Malonyl-[acyl-carrier protein] → 4-methyl-3-oxo-hexanoyl-ACP + acyl carrier protein + Carbon dioxide  (cytosol)
   Genes: OKQ_RS15510 and OKQ_RS15530

28. 4-methyl-3-oxo-hexanoyl-ACPNADP+ oxidoreductase, EC 1.1.1.100
   4-methyl-3-oxo-hexanoyl-ACP + proton + Nicotinamide adenine dinucleotide phosphate - reduced ⇌ 4-methyl-3-hydroxy-hexanoyl-ACP + Nicotinamide adenine dinucleotide phosphate  (cytosol)
   Genes: OKQ_RS12940 or OKQ_RS15525

29. 4-methyl-3-hydroxy-hexanoyl-ACP hydro-lyase, EC 4.2.1.59
   4-methyl-3-hydroxy-hexanoyl-ACP → 4-methyl-trans-hex-2-enoyl-ACP + Water  (cytosol)

30. 4-methyl-trans-hex-2-enoyl-ACPNAD+ oxidoreductase (A-specific), EC 1.3.1.9
   4-methyl-trans-hex-2-enoyl-ACP + proton + Nicotinamide adenine dinucleotide - reduced → 4-methyl-hexanoyl-ACP + Nicotinamide adenine dinucleotide  (cytosol)
   Genes: OKQ_RS07415

31. 4-methyl-hexanoyl-ACPmalonyl-[acyl-carrier-protein] C-acyltransferase (decarboxylating), EC 2.3.1.41
   4-methyl-hexanoyl-ACP + proton + Malonyl-[acyl-carrier protein] → 6-methyl-3-oxo-octanoyl-ACP + acyl carrier protein + Carbon dioxide  (cytosol)
   Genes: OKQ_RS15510 and OKQ_RS15530

32. 6-methyl-3-oxo-octanoyl-ACPNADP+ oxidoreductase, EC 1.1.1.100
   6-methyl-3-oxo-octanoyl-ACP + proton + Nicotinamide adenine dinucleotide phosphate - reduced ⇌ 6-methyl-3-hydroxy-octanoyl-ACP + Nicotinamide adenine dinucleotide phosphate  (cytosol)
   Genes: OKQ_RS15525 or OKQ_RS12940

33. 6-methyl-3-hydroxy-octanoyl-ACP hydro-lyase, EC 4.2.1.59
   6-methyl-3-hydroxy-octanoyl-ACP → 6-methyl-trans-oct-2-enoyl-ACP + Water  (cytosol)

34. 6-methyl-trans-oct-2-enoyl-ACPNAD+ oxidoreductase (A-specific), EC 1.3.1.9
   6-methyl-trans-oct-2-enoyl-ACP + proton + Nicotinamide adenine dinucleotide - reduced → 6-methyl-octanoyl-ACP + Nicotinamide adenine dinucleotide  (cytosol)
   Genes: OKQ_RS07415

35. 6-methyl-octanoyl-ACPmalonyl-[acyl-carrier-protein] C-acyltransferase (decarboxylating), EC 2.3.1.41
   6-methyl-octanoyl-ACP + proton + Malonyl-[acyl-carrier protein] → 8-methyl-3-oxo-decanoyl-ACP + acyl carrier protein + Carbon dioxide  (cytosol)
   Genes: OKQ_RS15510 and OKQ_RS15530

36. 8-methyl-3-oxo-decanoyl-ACPNADP+ oxidoreductase, EC 1.1.1.100
   8-methyl-3-oxo-decanoyl-ACP + proton + Nicotinamide adenine dinucleotide phosphate - reduced ⇌ 8-methyl-3-hydroxy-decanoyl-ACP + Nicotinamide adenine dinucleotide phosphate  (cytosol)
   Genes: OKQ_RS15525 or OKQ_RS12940

37. 8-methyl-3-hydroxy-decanoyl-ACP hydro-lyase, EC 4.2.1.59
   8-methyl-3-hydroxy-decanoyl-ACP → 8-methyl-trans-dec-2-enoyl-ACP + Water  (cytosol)

38. 8-methyl-trans-dec-2-enoyl-ACPNAD+ oxidoreductase (A-specific), EC 1.3.1.9
   8-methyl-trans-dec-2-enoyl-ACP + proton + Nicotinamide adenine dinucleotide - reduced → 8-methyl-decanoyl-ACP + Nicotinamide adenine dinucleotide  (cytosol)
   Genes: OKQ_RS07415

39. 8-methyl-decanoyl-ACPmalonyl-[acyl-carrier-protein] C-acyltransferase (decarboxylating), EC 2.3.1.41
   8-methyl-decanoyl-ACP + proton + Malonyl-[acyl-carrier protein] → 10-methyl-3-oxo-dodecanoyl-ACP + acyl carrier protein + Carbon dioxide  (cytosol)
   Genes: OKQ_RS15510 and OKQ_RS15530

40. 10-methyl-3-oxo-dodecanoyl-ACPNADP+ oxidoreductase, EC 1.1.1.100
   10-methyl-3-oxo-dodecanoyl-ACP + proton + Nicotinamide adenine dinucleotide phosphate - reduced ⇌ 10-methyl-3-hydroxy-dodecanoyl-ACP + Nicotinamide adenine dinucleotide phosphate  (cytosol)
   Genes: OKQ_RS12940 or OKQ_RS15525

41. 10-methyl-3-hydroxy-dodecanoyl-ACP hydro-lyase, EC 4.2.1.59
   10-methyl-3-hydroxy-dodecanoyl-ACP → 10-methyl-trans-dodec-2-enoyl-ACP + Water  (cytosol)

42. 10-methyl-trans-dodec-2-enoyl-ACPNAD+ oxidoreductase (A-specific), EC 1.3.1.9
   10-methyl-trans-dodec-2-enoyl-ACP + proton + Nicotinamide adenine dinucleotide - reduced → 10-methyl-dodecanoyl-ACP + Nicotinamide adenine dinucleotide  (cytosol)
   Genes: OKQ_RS07415

43. 10-methyl-dodecanoyl-ACPmalonyl-[acyl-carrier-protein] C-acyltransferase (decarboxylating), EC 2.3.1.41
   10-methyl-dodecanoyl-ACP + proton + Malonyl-[acyl-carrier protein] → 12-methyl-3-oxo-tetra-decanoyl-ACP + acyl carrier protein + Carbon dioxide  (cytosol)
   Genes: OKQ_RS15530 and OKQ_RS15510

44. 12-methyl-3-oxo-tetra-decanoyl-ACPNADP+ oxidoreductase, EC 1.1.1.100
   12-methyl-3-oxo-tetra-decanoyl-ACP + proton + Nicotinamide adenine dinucleotide phosphate - reduced ⇌ 12-methyl-3-hydroxy-tetra-decanoyl-ACP + Nicotinamide adenine dinucleotide phosphate  (cytosol)
   Genes: OKQ_RS15525 or OKQ_RS12940

45. 12-methyl-3-hydroxy-tetra-decanoyl-ACP hydro-lyase, EC 4.2.1.59
   12-methyl-3-hydroxy-tetra-decanoyl-ACP → 12-methyl-trans-tetra-dec-2-enoyl-ACP + Water  (cytosol)

46. 12-methyl-trans-tetra-dec-2-enoyl-ACPNAD+ oxidoreductase (A-specific), EC 1.3.1.9
   12-methyl-trans-tetra-dec-2-enoyl-ACP + proton + Nicotinamide adenine dinucleotide - reduced → 12-methyl-tetra-decanoyl-ACP + Nicotinamide adenine dinucleotide  (cytosol)
   Genes: OKQ_RS07415

47. 12-methyl-tetra-decanoyl-ACPmalonyl-[acyl-carrier-protein] C-acyltransferase (decarboxylating), EC 2.3.1.41
   12-methyl-tetra-decanoyl-ACP + proton + Malonyl-[acyl-carrier protein] → 14-methyl-3-oxo-hexa-decanoyl-ACP + acyl carrier protein + Carbon dioxide  (cytosol)
   Genes: OKQ_RS15510 and OKQ_RS15530

48. 14-methyl-3-oxo-hexa-decanoyl-ACPNADP+ oxidoreductase, EC 1.1.1.100
   14-methyl-3-oxo-hexa-decanoyl-ACP + proton + Nicotinamide adenine dinucleotide phosphate - reduced ⇌ 14-methyl-3-hydroxy-hexa-decanoyl-ACP + Nicotinamide adenine dinucleotide phosphate  (cytosol)
   Genes: OKQ_RS15525 or OKQ_RS12940

49. 14-methyl-3-hydroxy-hexa-decanoyl-ACP hydro-lyase, EC 4.2.1.59
   14-methyl-3-hydroxy-hexa-decanoyl-ACP → 14-methyl-trans-hexa-dec-2-enoyl-ACP + Water  (cytosol)

50. 14-methyl-trans-hexa-dec-2-enoyl-ACPNAD+ oxidoreductase (A-specific), EC 1.3.1.9
   14-methyl-trans-hexa-dec-2-enoyl-ACP + proton + Nicotinamide adenine dinucleotide - reduced → 14-methyl-hexa-decanoyl-ACP + Nicotinamide adenine dinucleotide  (cytosol)
   Genes: OKQ_RS07415

51. enoyl-[acyl-carrier-protein] reductase (NADH) (n-C10:0), EC 1.3.1.9
   proton + Nicotinamide adenine dinucleotide - reduced + trans-Dec-2-enoyl-[acyl-carrier protein] → Decanoyl-ACP (n-C10:0ACP) + Nicotinamide adenine dinucleotide  (cytosol)
   Genes: OKQ_RS07415

52. 3-oxoacyl-[acyl-carrier-protein] synthase (n-C12:0), EC 2.3.1.41
   Decanoyl-ACP (n-C10:0ACP) + proton + Malonyl-[acyl-carrier protein] → 3-Oxododecanoyl-[acyl-carrier protein] + acyl carrier protein + Carbon dioxide  (cytosol)
   Genes: OKQ_RS15530 and OKQ_RS15510

53. 3-oxoacyl-[acyl-carrier-protein] reductase (n-C12:0), EC 1.1.1.100
   3-Oxododecanoyl-[acyl-carrier protein] + proton + Nicotinamide adenine dinucleotide phosphate - reduced ⇌ (R)-3-Hydroxydodecanoyl-[acyl-carrier protein] + Nicotinamide adenine dinucleotide phosphate  (cytosol)
   Genes: OKQ_RS12940 or OKQ_RS15525

54. 10-methyl-trans-undec-2-enoyl-ACPNAD+ oxidoreductase (A-specific), EC 1.3.1.9
   10-methyl-trans-undec-2-enoyl-ACP + proton + Nicotinamide adenine dinucleotide - reduced → 10-methyl-undecanoyl-ACP + Nicotinamide adenine dinucleotide  (cytosol)
   Genes: OKQ_RS07415

55. 10-methyl-undecanoyl-ACPmalonyl-[acyl-carrier-protein] C-acyltransferase (decarboxylating), EC 2.3.1.41
   10-methyl-undecanoyl-ACP + proton + Malonyl-[acyl-carrier protein] → 12-methyl-3-oxo-tridecanoyl-ACP + acyl carrier protein + Carbon dioxide  (cytosol)
   Genes: OKQ_RS15530 and OKQ_RS15510

56. 12-methyl-3-oxo-tridecanoyl-ACPNADP+ oxidoreductase, EC 1.1.1.100
   12-methyl-3-oxo-tridecanoyl-ACP + proton + Nicotinamide adenine dinucleotide phosphate - reduced ⇌ 12-methyl-3-hydroxy-tridecanoyl-ACP + Nicotinamide adenine dinucleotide phosphate  (cytosol)
   Genes: OKQ_RS15525 or OKQ_RS12940

57. enoyl-[acyl-carrier-protein] reductase (NADH) (n-C12:0), EC 1.3.1.9
   proton + Nicotinamide adenine dinucleotide - reduced + trans-Dodec-2-enoyl-[acyl-carrier protein] → Dodecanoyl-ACP (n-C12:0ACP) + Nicotinamide adenine dinucleotide  (cytosol)
   Genes: OKQ_RS07415

58. 3-oxoacyl-[acyl-carrier-protein] synthase (n-C14:0), EC 2.3.1.41
   Dodecanoyl-ACP (n-C12:0ACP) + proton + Malonyl-[acyl-carrier protein] → 3-Oxotetradecanoyl-[acyl-carrier protein] + acyl carrier protein + Carbon dioxide  (cytosol)
   Genes: OKQ_RS15530 and OKQ_RS15510

59. 3-oxoacyl-[acyl-carrier-protein] reductase (n-C14:0), EC 1.1.1.100
   3-Oxotetradecanoyl-[acyl-carrier protein] + proton + Nicotinamide adenine dinucleotide phosphate - reduced ⇌ (R)-3-Hydroxytetradecanoyl-[acyl-carrier protein] + Nicotinamide adenine dinucleotide phosphate  (cytosol)
   Genes: OKQ_RS15525 or OKQ_RS12940

60. 12-methyl-trans-tridec-2-enoyl-ACPNAD+ oxidoreductase (A-specific), EC 1.3.1.9
   12-methyl-trans-tridec-2-enoyl-ACP + proton + Nicotinamide adenine dinucleotide - reduced → 12-methyl-tridecanoyl-ACP + Nicotinamide adenine dinucleotide  (cytosol)
   Genes: OKQ_RS07415

61. 12-methyl-tridecanoyl-ACPmalonyl-[acyl-carrier-protein] C-acyltransferase (decarboxylating), EC 2.3.1.41
   12-methyl-tridecanoyl-ACP + proton + Malonyl-[acyl-carrier protein] → 14-methyl-3-oxo-pentadecanoyl-ACP + acyl carrier protein + Carbon dioxide  (cytosol)
   Genes: OKQ_RS15510 and OKQ_RS15530

62. 14-methyl-3-oxo-pentadecanoyl-ACPNADP+ oxidoreductase, EC 1.1.1.100
   14-methyl-3-oxo-pentadecanoyl-ACP + proton + Nicotinamide adenine dinucleotide phosphate - reduced ⇌ 14-methyl-3-hydroxy-pentadecanoyl-ACP + Nicotinamide adenine dinucleotide phosphate  (cytosol)
   Genes: OKQ_RS15525 or OKQ_RS12940

63. enoyl-[acyl-carrier-protein] reductase (NADH) (n-C14:0), EC 1.3.1.9
   proton + Nicotinamide adenine dinucleotide - reduced + trans-Tetradec-2-enoyl-[acyl-carrier protein] → Myristoyl-ACP (n-C14:0ACP) + Nicotinamide adenine dinucleotide  (cytosol)
   Genes: OKQ_RS07415

64. 3-oxoacyl-[acyl-carrier-protein] synthase (n-C16:0), EC 2.3.1.41
   proton + Malonyl-[acyl-carrier protein] + Myristoyl-ACP (n-C14:0ACP) → 3-Oxohexadecanoyl-[acyl-carrier protein] + acyl carrier protein + Carbon dioxide  (cytosol)
   Genes: OKQ_RS15510 and OKQ_RS15530

65. 3-oxoacyl-[acyl-carrier-protein] reductase (n-C16:0), EC 1.1.1.100
   3-Oxohexadecanoyl-[acyl-carrier protein] + proton + Nicotinamide adenine dinucleotide phosphate - reduced ⇌ R-3-hydroxypalmitoyl-[acyl-carrier protein] + Nicotinamide adenine dinucleotide phosphate  (cytosol)
   Genes: OKQ_RS12940 or OKQ_RS15525

66. 14-methyl-trans-pentadec-2-enoyl-ACPNAD+ oxidoreductase (A-specific), EC 1.3.1.9
   14-methyl-trans-pentadec-2-enoyl-ACP + proton + Nicotinamide adenine dinucleotide - reduced → 14-methyl-pentadecanoyl-ACP + Nicotinamide adenine dinucleotide  (cytosol)
   Genes: OKQ_RS07415

67. enoyl-[acyl-carrier-protein] reductase (NADH) (n-C16:0), EC 1.3.1.9
   proton + Nicotinamide adenine dinucleotide - reduced + trans-Hexadec-2-enoyl-[acyl-carrier protein] → Nicotinamide adenine dinucleotide + Palmitoyl-ACP (n-C16:0ACP)  (cytosol)
   Genes: OKQ_RS07415

68. 3-oxoacyl-[acyl-carrier-protein] synthase (n-C18:0), EC 2.3.1.41
   proton + Malonyl-[acyl-carrier protein] + Palmitoyl-ACP (n-C16:0ACP) → 3-Oxooctadecanoyl-[acyl-carrier protein] + acyl carrier protein + Carbon dioxide  (cytosol)
   Genes: OKQ_RS15530 and OKQ_RS15510

69. 3-oxoacyl-[acyl-carrier-protein] reductase (n-C18:0), EC 1.1.1.100
   3-Oxooctadecanoyl-[acyl-carrier protein] + proton + Nicotinamide adenine dinucleotide phosphate - reduced ⇌ (R)-3-Hydroxyoctadecanoyl-[acyl-carrier protein] + Nicotinamide adenine dinucleotide phosphate  (cytosol)
   Genes: OKQ_RS12940 or OKQ_RS15525

70. enoyl-[acyl-carrier-protein] reductase (NADH) (n-C18:0), EC 1.3.1.9
   proton + Nicotinamide adenine dinucleotide - reduced + trans-octadec-2-enoyl-[acyl-carrier protein] → Nicotinamide adenine dinucleotide + Octadecanoyl-ACP (n-C18:0ACP)  (cytosol)
   Genes: OKQ_RS07415

71. enoyl-[acyl-carrier-protein] reductase (NADH) (n-C4:0), EC 1.3.1.9
   But-2-enoyl-[acyl-carrier protein] + proton + Nicotinamide adenine dinucleotide - reduced → Butyryl-ACP (n-C4:0ACP) + Nicotinamide adenine dinucleotide  (cytosol)
   Genes: OKQ_RS07415

72. 3-oxoacyl-[acyl-carrier-protein] synthase (n-C6:0), EC 2.3.1.41
   Butyryl-ACP (n-C4:0ACP) + proton + Malonyl-[acyl-carrier protein] → 3-Oxohexanoyl-[acyl-carrier protein] + acyl carrier protein + Carbon dioxide  (cytosol)
   Genes: OKQ_RS15530 and OKQ_RS15510

73. 3-oxoacyl-[acyl-carrier-protein] reductase (n-C6:0), EC 1.1.1.100
   3-Oxohexanoyl-[acyl-carrier protein] + proton + Nicotinamide adenine dinucleotide phosphate - reduced ⇌ (R)-3-Hydroxyhexanoyl-[acyl-carrier protein] + Nicotinamide adenine dinucleotide phosphate  (cytosol)
   Genes: OKQ_RS12940 or OKQ_RS15525

74. 4-methyl-trans-pent-2-enoyl-ACPNAD+ oxidoreductase (A-specific), EC 1.3.1.9
   4-methyl-trans-pent-2-enoyl-ACP + proton + Nicotinamide adenine dinucleotide - reduced → 4-methyl-pentanoyl-ACP + Nicotinamide adenine dinucleotide  (cytosol)
   Genes: OKQ_RS07415

75. 4-methyl-pentanoyl-ACPmalonyl-[acyl-carrier-protein] C-acyltransferase (decarboxylating), EC 2.3.1.41
   4-methyl-pentanoyl-ACP + proton + Malonyl-[acyl-carrier protein] → 6-methyl-3-oxo-heptanoyl-ACP + acyl carrier protein + Carbon dioxide  (cytosol)
   Genes: OKQ_RS15530 and OKQ_RS15510

76. 6-methyl-3-oxo-heptanoyl-ACPNADP+ oxidoreductase, EC 1.1.1.100
   6-methyl-3-oxo-heptanoyl-ACP + proton + Nicotinamide adenine dinucleotide phosphate - reduced ⇌ 6-methyl-3-hydroxy-heptanoyl-ACP + Nicotinamide adenine dinucleotide phosphate  (cytosol)
   Genes: OKQ_RS15525 or OKQ_RS12940

77. enoyl-[acyl-carrier-protein] reductase (NADH) (n-C6:0), EC 1.3.1.9
   proton + Nicotinamide adenine dinucleotide - reduced + trans-Hex-2-enoyl-[acyl-carrier protein] → Hexanoyl-ACP (n-C6:0ACP) + Nicotinamide adenine dinucleotide  (cytosol)
   Genes: OKQ_RS07415

78. 3-oxoacyl-[acyl-carrier-protein] synthase (n-C8:0), EC 2.3.1.41
   proton + Hexanoyl-ACP (n-C6:0ACP) + Malonyl-[acyl-carrier protein] → 3-Oxooctanoyl-[acyl-carrier protein] + acyl carrier protein + Carbon dioxide  (cytosol)
   Genes: OKQ_RS15510 and OKQ_RS15530

79. 3-oxoacyl-[acyl-carrier-protein] reductase (n-C8:0), EC 1.1.1.100
   3-Oxooctanoyl-[acyl-carrier protein] + proton + Nicotinamide adenine dinucleotide phosphate - reduced ⇌ (R)-3-Hydroxyoctanoyl-[acyl-carrier protein] + Nicotinamide adenine dinucleotide phosphate  (cytosol)
   Genes: OKQ_RS12940 or OKQ_RS15525

80. 6-methyl-trans-hept-2-enoyl-ACPNAD+ oxidoreductase (A-specific), EC 1.3.1.9
   6-methyl-trans-hept-2-enoyl-ACP + proton + Nicotinamide adenine dinucleotide - reduced → 6-methyl-heptanoyl-ACP + Nicotinamide adenine dinucleotide  (cytosol)
   Genes: OKQ_RS07415

81. 6-methyl-heptanoyl-ACPmalonyl-[acyl-carrier-protein] C-acyltransferase (decarboxylating), EC 2.3.1.41
   6-methyl-heptanoyl-ACP + proton + Malonyl-[acyl-carrier protein] → 8-methyl-3-oxo-nonanoyl-ACP + acyl carrier protein + Carbon dioxide  (cytosol)
   Genes: OKQ_RS15510 and OKQ_RS15530

82. 8-methyl-3-oxo-nonanoyl-ACPNADP+ oxidoreductase, EC 1.1.1.100
   8-methyl-3-oxo-nonanoyl-ACP + proton + Nicotinamide adenine dinucleotide phosphate - reduced ⇌ 8-methyl-3-hydroxy-nonanoyl-ACP + Nicotinamide adenine dinucleotide phosphate  (cytosol)
   Genes: OKQ_RS12940 or OKQ_RS15525

83. enoyl-[acyl-carrier-protein] reductase (NADH) (n-C8:0), EC 1.3.1.9
   proton + Nicotinamide adenine dinucleotide - reduced + trans-Oct-2-enoyl-[acyl-carrier protein] → Nicotinamide adenine dinucleotide + Octanoyl-ACP (n-C8:0ACP)  (cytosol)
   Genes: OKQ_RS07415

84. 3-oxoacyl-[acyl-carrier-protein] synthase (n-C10:0), EC 2.3.1.41
   proton + Malonyl-[acyl-carrier protein] + Octanoyl-ACP (n-C8:0ACP) → 3-Oxodecanoyl-[acyl-carrier protein] + acyl carrier protein + Carbon dioxide  (cytosol)
   Genes: OKQ_RS15530 and OKQ_RS15510

85. 3-oxoacyl-[acyl-carrier-protein] reductase (n-C10:0), EC 1.1.1.100
   3-Oxodecanoyl-[acyl-carrier protein] + proton + Nicotinamide adenine dinucleotide phosphate - reduced ⇌ (R)-3-Hydroxydecanoyl-[acyl-carrier protein] + Nicotinamide adenine dinucleotide phosphate  (cytosol)
   Genes: OKQ_RS15525 or OKQ_RS12940

86. 8-methyl-trans-non-2-enoyl-ACPNAD+ oxidoreductase (A-specific), EC 1.3.1.9
   8-methyl-trans-non-2-enoyl-ACP + proton + Nicotinamide adenine dinucleotide - reduced → 8-methyl-nonanoyl-ACP + Nicotinamide adenine dinucleotide  (cytosol)
   Genes: OKQ_RS07415

87. 8-methyl-nonanoyl-ACPmalonyl-[acyl-carrier-protein] C-acyltransferase (decarboxylating), EC 2.3.1.41
   8-methyl-nonanoyl-ACP + proton + Malonyl-[acyl-carrier protein] → 10-methyl-3-oxo-undecanoyl-ACP + acyl carrier protein + Carbon dioxide  (cytosol)
   Genes: OKQ_RS15530 and OKQ_RS15510

88. 10-methyl-3-oxo-undecanoyl-ACPNADP+ oxidoreductase, EC 1.1.1.100
   10-methyl-3-oxo-undecanoyl-ACP + proton + Nicotinamide adenine dinucleotide phosphate - reduced ⇌ 10-methyl-3-hydroxy-undecanoyl-ACP + Nicotinamide adenine dinucleotide phosphate  (cytosol)
   Genes: OKQ_RS15525 or OKQ_RS12940

89. Fatty-Acid- Coenzyme A Ligase (Tetradecanoate), EC 6.2.1.3
   ATP + Coenzyme A + tetradecanoate (n-C14:0) → AMP + Diphosphate + Tetradecanoyl-CoA (n-C14:0CoA)  (cytosol)
   Genes: OKQ_RS08020

90. C160 Fatty Acid Activation, EC 6.2.1.3
   ATP + Coenzyme A + Hexadecanoate (n-C16:0) → AMP + Palmitoyl-CoA (n-C16:0CoA) + Diphosphate  (cytosol)
   Genes: OKQ_RS08020

91. Fatty-Acid- Coenzyme A Ligase (Hexadecenoate)
   ATP + Coenzyme A + Hexadecenoate (n-C16:1) ⇌ AMP + Hexadecenoyl-CoA (n-C16:1CoA) + Diphosphate  (cytosol)
   Genes: OKQ_RS08020

92. C180 Fatty Acid Activation, EC 6.2.1.3
   ATP + Coenzyme A + octadecanoate (n-C18:0) → AMP + Diphosphate + Stearoyl-CoA (n-C18:0CoA)  (cytosol)
   Genes: OKQ_RS08020

93. C181 Fatty Acid Activation, EC 6.2.1.3
   ATP + Coenzyme A + octadecenoate (n-C18:1) → AMP + Octadecenoyl-CoA (n-C18:1CoA) + Diphosphate  (cytosol)
   Genes: OKQ_RS08020

94. fatty-acid--CoA ligase (ANTEISO15), EC 6.2.1.3
   ATP + Coenzyme A + Fatty acid (Anteiso-C15:0) ⇌ fa4coa,Anteiso-C15:0 CoA Anteisopentadecanoyl-CoA + AMP + Diphosphate  (cytosol)
   Genes: OKQ_RS08020

95. fatty-acid--CoA ligase (ANTEISO17), EC 6.2.1.3
   ATP + Coenzyme A + Fatty acid (Anteiso-C17:0) ⇌ fa12coa,Anteiso-C17:0 CoA Anteisoheptadecanoyl-CoA + AMP + Diphosphate  (cytosol)
   Genes: OKQ_RS08020

96. fatty-acid--CoA ligase (ISO14), EC 6.2.1.3
   ATP + Coenzyme A + Fatty acid (Iso-C14:0) ⇌ AMP + fa1coa,Iso-C14:0 CoA Isotetradecanoyl-CoA + Diphosphate  (cytosol)
   Genes: OKQ_RS08020

97. fatty-acid--CoA ligase (ISO15), EC 6.2.1.3
   ATP + Coenzyme A + Fatty acid (Iso-C15:0) ⇌ AMP + fa3coa,Iso-C15:0 CoA Isopentadecanoyl-CoA + Diphosphate  (cytosol)
   Genes: OKQ_RS08020

98. fatty-acid--CoA ligase (ISO16), EC 6.2.1.3
   ATP + Coenzyme A + Fatty acid (iso-C16:0) ⇌ AMP + fa6coa,Iso-C16:0 CoA Isohexadecanoyl-CoA + Diphosphate  (cytosol)
   Genes: OKQ_RS08020

99. fatty-acid--CoA ligase (ISO17), EC 6.2.1.3
   ATP + Coenzyme A + Fatty acid (Iso-C17:0) ⇌ AMP + fa11coa, Iso-C17:0 CoA Isoheptadecanoyl-CoA + Diphosphate  (cytosol)
   Genes: OKQ_RS08020

100. beta-ketoacyl-ACP synthase, EC 2.3.1.41
   Acetyl-ACP + proton + Malonyl-[acyl-carrier protein] → acyl carrier protein + Acetoacetyl-ACP + Carbon dioxide  (cytosol)
   Genes: OKQ_RS15510 and OKQ_RS15530

101. 3-oxoacyl-[acyl-carrier-protein] reductase (n-C4:0), EC 1.1.1.100
   Acetoacetyl-ACP + proton + Nicotinamide adenine dinucleotide phosphate - reduced ⇌ (3R)-3-Hydroxyacyl-[acyl-carrier protein] + Nicotinamide adenine dinucleotide phosphate  (cytosol)
   Genes: OKQ_RS12940 or OKQ_RS15525

Subsystem: Fatty acid synthesis